Lahtvee2016 - Automatically generated model for S. cerevisiae - temp33_2 (BioModels MODEL1511100023): Cysteine metabolism
Organism: Saccharomyces cerevisiae
9 reactions.

1. ADP-sulfurylase, EC 2.7.7.5
   ADP + sulfate -> 5'-adenylyl sulfate + phosphate  (cytosol)

2. Adenylyl-sulfate kinase, EC 2.7.1.25
   5'-adenylyl sulfate + ATP -> ADP + 3'-phospho-5'-adenylyl sulfate  (cytosol)

3. Phosphoadenosine phosphosulfate reductase, EC 1.8.4.8
   3'-phospho-5'-adenylyl sulfate + reduced thioredoxin -> adenosine 3',5'-bisphosphate + sulfite + oxidized thioredoxin  (cytosol)

4. 3'(2'),5'-bisphosphate nucleotidase, EC 3.1.3.7
   adenosine 3',5'-bisphosphate + H2O -> AMP + phosphate  (cytosol)

5. Sulfite reductase [NADPH] subunit beta, EC 1.8.1.2
   3 NADPH + sulfite <-> 3 NADP(+) + H2S + 3 H2O  (cytosol)

6. Putative cysteine synthase, EC 2.5.1.47
   O-acetyl-L-serine + H2S -> acetate + L-cysteine  (cytosol)

7. Homoserine O-acetyltransferase, EC 2.3.1.31
   acetyl-CoA + L-homoserine <-> CoA + O-acetyl-L-homoserine  (cytosol)

8. Sulfate adenylyltransferase, EC 2.7.7.4
   ATP + sulfate -> 5'-adenylyl sulfate + diphosphate  (cytosol)

9. Serine transacetylase, EC 2.3.1.30
   acetyl-CoA + L-serine -> CoA + O-acetyl-L-serine  (cytosol)